One subsystem of AGORA 1.03 Coprococcus comes ATCC 27758, a genome-scale metabolic model of Coprococcus comes ATCC 27758: 8 reactions and 13 genes.

- 2 D-alanine + ATP → ADP + D-Alanyl-D-alanine + H+ + phosphate in the cytosol. D-alanine--D-alanine ligase (EC 6.3.2.4), encoded by 470146.3.peg.2682.
- N(omega)-(L-Arginino)succinate ⇌ L-argininium(1+) + Fumarate in the cytosol. Argininosuccinate Lyase (EC 4.3.2.1), encoded by 470146.3.peg.1728 or 470146.3.peg.3110.
- L-aspartate(1-) + ATP + L-citrulline ⇌ AMP + N(omega)-(L-Arginino)succinate + H+ + Diphosphate in the cytosol. argininosuccinate synthase, reversible, encoded by 470146.3.peg.2794.
- L-aspartate(1-) + ATP + L-glutamine + H2O → AMP + L-asparagine + L-glutamate(1-) + H+ + Diphosphate in the cytosol. Asparagine Synthase (Glutamine-Hydrolysing) (EC 6.3.5.4), encoded by 470146.3.peg.1205.
- L-asparagine + H2O → L-aspartate(1-) + Ammonium in the cytosol. L-Asparagine Amidohydrolase / Cyanoamino Acid Metabolism / Nitrogen Metabolism Ec:3.5.1.1 Ec:3.5.1.38, encoded by 470146.3.peg.1364.
- L-aspartate(1-) + ATP + Ammonium → AMP + L-asparagine + H+ + Diphosphate in the cytosol. asparagine synthetase (EC 6.3.1.1, 6.3.5.4), encoded by 470146.3.peg.2848.
- L-aspartate(1-) → Fumarate + Ammonium in the cytosol. L-aspartase (EC 4.3.1.1), encoded by 470146.3.peg.2715 or 470146.3.peg.3075 or 470146.3.peg.3076 or 470146.3.peg.939.
- 2-Oxoglutarate + L-aspartate(1-) ⇌ L-glutamate(1-) + Oxaloacetate in the cytosol. Aspartate Transaminase (EC 2.6.1.1), encoded by 470146.3.peg.2218 or 470146.3.peg.489.

Subsystem: Alanine and aspartate metabolism